Gut microbiome atlas model msp_0083: Amino sugar and nucleotide sugar metabolism
Organism: Parabacteroides johnsonii (metagenomic species pangenome msp_0083)
22 reactions.
The model file names no subsystems; reactions are grouped by the subsystem or pathway that their identifiers have in BiGG, VMH, KEGG or MetaCyc, so a group may be only a fragment of its pathway.

- H2O + Chitobiose => 2 N-Acetyl-D-glucosamine in the cytosol. Hexosaminidase (EC 3.2.1.52), no gene assigned.
- N-Acetyl-D-glucosamine <=> N-Acetyl-D-mannosamine in the cytosol. N-Acyl-D-glucosamine 2-epimerase (EC 5.1.3.8), no gene assigned.
- H2O + Phosphoenolpyruvate + N-Acetyl-D-mannosamine => Phosphate + H+ + Neu5Ac in the cytosol. N-Acetylneuraminate pyruvate-lyase (pyruvate-phosphorylating) (EC 2.5.1.56, 4.1.3.19), no gene assigned.
- CTP + Neu5Ac => PPi + CMP-N-acetylneuraminate in the cytosol. CTP:N-acylneuraminate cytidylyltransferase (EC 2.7.7.43), no gene assigned.
- Neu5Ac <=> Pyruvate + N-Acetyl-D-mannosamine in the cytosol. N-Acetylneuraminate pyruvate-lyase (EC 4.1.3.3), no gene assigned.
- D-Glucosamine1-phosphate <=> D-Glucosamine phosphate in the cytosol. D-Glucosamine 1-phosphate 1,6-phosphomutase (EC 5.4.2.10, 5.4.2.2), no gene assigned.
- H2O + D-Glucosamine phosphate <=> NH3 + D-fructose-6-phosphate in the cytosol. D-Glucosamine-6-phosphate ketol-isomerase(deaminating) (EC 3.5.99.6), no gene assigned.
- CTP + NeuNGc => PPi + CMP-NeuNGc in the cytosol. CTP:N-acylneuraminate cytidylyltransferase (EC 2.7.7.43), no gene assigned.
- H2O + Phosphoenolpyruvate + N-Acetylmannosamine 6-phosphate => Phosphate + H+ + N-Acetylneuraminate 9-phosphate in the cytosol. N-Acetylneuraminate 9-phosphate pyruvate-lyase (EC 2.5.1.56, 2.5.1.57), no gene assigned.
- Acetyl-CoA + D-Glucosamine1-phosphate => CoA + H+ + N-Acetyl-D-glucosamine1-phosphate in the cytosol. Acetyl-CoA:D-glucosamine-1-phosphate N-acetyltransferase (EC 2.3.1.157, 2.3.1.4), no gene assigned.
- UTP + N-Acetyl-D-glucosamine1-phosphate <=> PPi + UDP-N-acetylglucosamine in the cytosol. UTP:N-acetyl-alpha-D-glucosamine-1-phosphate uridylyltransferase (EC 2.7.7.23), no gene assigned.
- UDP-N-acetylglucosamine <=> UDP-N-acetyl-D-galactosamine in the cytosol. UDP-N-acetyl-D-glucosamine 4-epimerase (EC 5.1.3.7), no gene assigned.
- H2O + 2 NAD + UDP-N-acetyl-D-galactosamine => 2 NADH + 3 H+ + UDP-N-acetyl-D-galactosaminuronic acid in the cytosol. rxn04703 (EC 1.1.1.-), no gene assigned.
- UDP-N-acetylglucosamine <=> UDP-N-acetyl-D-mannosamine in the cytosol. UDP-N-acetyl-D-glucosamine 2-epimerase (EC 5.1.3.14), no gene assigned.
- H2O + UDP-N-acetyl-D-mannosamine => UDP + N-Acetyl-D-mannosamine in the cytosol. rxn01953 (EC 3.1.4.-, 5.1.3.14), no gene assigned.
- H2O + 2 NAD + UDP-N-acetyl-D-mannosamine => 2 NADH + 3 H+ + UDP-N-acetyl-D-mannosaminouronate in the cytosol. UDP-N-acetyl-D-mannosamine:NAD+ 1-oxidoreductase (EC 1.1.1.-), no gene assigned.
- UDP-N-acetylglucosamine + Phosphoenolpyruvate <=> Phosphate + H+ + UDP-N-acetylglucosamine enolpyruvate in the cytosol. Phosphoenolpyruvate:UDP-N-acetyl-D-glucosamine (EC 2.5.1.7), no gene assigned.
- NADH + H+ + UDP-N-acetylglucosamine enolpyruvate => NAD + UDP-MurNAc in the cytosol. UDP-N-acetylmuramate:NADP+ oxidoreductase (EC 1.1.1.158), no gene assigned.
- NADPH + H+ + UDP-N-acetylglucosamine enolpyruvate => NADP + UDP-MurNAc in the cytosol. UDP-N-acetylmuramate:NADP+ oxidoreductase (EC 1.1.1.158), no gene assigned.
- Undecaprenylphosphate + UDP-L-Ara4FN <=> UDP + Undecaprenyl phosphate alpha-L-Ara4FN in the cytosol. rxn07476 (EC 2.7.8.-), no gene assigned.
- H2O + MurNAc 6-phosphate => D-Lactate + N-Acetyl-D-glucosamine 6-phosphate in the cytosol. N-acetylmuramate 6-phosphate hydrolase (EC 4.2.1.126), no gene assigned.
- H2O + N-Acetyl-D-glucosamine 6-phosphate => Acetate + D-Glucosamine phosphate in the cytosol. N-Acetyl-D-glucosamine-6-phosphate amidohydrolase (EC 3.5.1.25), no gene assigned.